One subsystem of KBase model GCF_000590925.1, a genome-scale metabolic model of Roseicyclus elongatus DSM 19469: 3 reactions and 3 genes.
The model file names no subsystems; reactions are grouped by the subsystem or pathway that their identifiers have in BiGG, VMH, KEGG or MetaCyc, so a group may be only a fragment of its pathway.

reaction | equation | compartment | EC | gene rule | PMID
AMP,sulfite:thioredoxin-disulfide oxidoreductase(adenosine-5'-phosphosulfate-forming) | APS + trdrd => AMP + H+ + Sulfite + trdox | cytosol | 1.8.4.10 | ROSELON_RS06340 and ROSELON_RS11850 | -
hydrogen-sulfide:NADP+ oxidoreductase | 3 H2O + 3 NADP + H2S <=> 3 NADPH + 3 H+ + Sulfite | cytosol | 1.8.1.2, 1.8.2.2 | ROSELON_RS11855 | -
adenosine 3',5'-bisphosphate,sulfite:oxidized-thioredoxin oxidoreductase (3'-phosphoadenosine-5'-phosphosulfate -forming) | 3-phosphoadenylylsulfate + trdrd => Adenosine 3-5-bisphosphate + H+ + Sulfite + trdox | cytosol | 1.8.4.8 | ROSELON_RS06340 and ROSELON_RS11850 | -

Subsystem: Sulfur metabolism